Transport, Inner Membrane in an organism or community that the file does not name (part 2 of 2)
Subsystem of 761_or_mb1_mdr_rdr_dp_mb2_lib_bz_fix (JorgeAEP/JorgeEspejel_MasterThesis), a genome-scale metabolic model of an organism or community that the file does not name. It holds 270 reactions and 215 genes.
The model file names no subsystems; reactions are grouped by the subsystem or pathway that their identifiers have in BiGG, VMH, KEGG or MetaCyc, so a group may be only a fragment of its pathway.

139. Manganese (Mn+2) transport in via proton symport (periplasm) (MNt2pp)
   H+ [periplasm] + Manganese [periplasm] -> H+ [cytosol] + Manganese [cytosol]
   Genes: CMKDEE_01165

140. Methanesulfonate transport via ABC system (periplasm) (MSO3abcpp)
   ATP [cytosol] + H2O [cytosol] + Methanesulfonate [periplasm] -> ADP [cytosol] + H+ [cytosol] + Methanesulfonate [cytosol] + Phosphate [cytosol]
   Genes: CMKDEE_03598 or (CMKDEE_00218 and CMKDEE_04804) or (CMKDEE_00854 and CMKDEE_02507) or (CMKDEE_01295 and CMKDEE_03598) or (CMKDEE_00854 and CMKDEE_03007 and CMKDEE_03596) or (CMKDEE_01292 and CMKDEE_01294 and CMKDEE_01295) or (CMKDEE_01294 and CMKDEE_01295 and CMKDEE_03598) or (CMKDEE_01294 and CMKDEE_01295 and CMKDEE_04806)

141. Passive diffusion (M_XYLtpp)
   M-Xylene [periplasm] <-> M-Xylene [cytosol]

142. Nicotinic acid transport via proton symport  periplasm (NACt1pp)
   H+ [periplasm] + Nicotinate [periplasm] -> H+ [cytosol] + Nicotinate [cytosol]
   Genes: CMKDEE_02005

143. Nickel transport out via antiport (periplasm) (NI2t4pp)
   H+ [periplasm] + Potassium [periplasm] + Nickel [cytosol] -> H+ [cytosol] + Potassium [cytosol] + Nickel [periplasm]
   Genes: CMKDEE_03460 and CMKDEE_03461

144. NMN permease (periplasm) (NMNPtpp)
   NMN [periplasm] -> NMN [cytosol]
   Genes: CMKDEE_02217

145. Nitrate transport via ABC system (periplasm) (NO3abcpp), EC 3.6.3.26
   ATP [cytosol] + H2O [cytosol] + Nitrate [periplasm] -> ADP [cytosol] + H+ [cytosol] + Nitrate [cytosol] + Phosphate [cytosol]
   Genes: CMKDEE_02507 or (CMKDEE_00680 and CMKDEE_00682) or (CMKDEE_00682 and CMKDEE_00744) or (CMKDEE_03006 and CMKDEE_03007) or (CMKDEE_00680 and CMKDEE_00681 and CMKDEE_00682) or (CMKDEE_00680 and CMKDEE_00682 and CMKDEE_03596) or (CMKDEE_00681 and CMKDEE_00682 and CMKDEE_00744) or (CMKDEE_00682 and CMKDEE_00744 and CMKDEE_03596) or (CMKDEE_00680 and CMKDEE_00681 and CMKDEE_00682 and CMKDEE_03596) or (CMKDEE_00681 and CMKDEE_00682 and CMKDEE_00744 and CMKDEE_03596)

146. Nitrate transport in via proton symport (periplasm) (NO3t2pp)
   H+ [periplasm] + Nitrate [periplasm] -> H+ [cytosol] + Nitrate [cytosol]
   Genes: CMKDEE_03035

147. Oxaloacetate transport via proton symport 2 H  periplasm (OAAt2_2pp)
   2 H+ [periplasm] + Oxaloacetate [periplasm] -> 2 H+ [cytosol] + Oxaloacetate [cytosol]
   Genes: CMKDEE_02087

148. Orotate transport via proton symport (2 H) (periplasm) (OROTt2_2pp)
   2 H+ [periplasm] + Orotate [periplasm] -> 2 H+ [cytosol] + Orotate [cytosol]
   Genes: CMKDEE_01770 or CMKDEE_02087

149. Phosphatidate transport via ABC system (n-C12:0, periplasm) (PA120abcpp)
   ATP [cytosol] + H2O [cytosol] + 1,2-didodecanoyl-sn-glycerol 3-phosphate [cytosol] -> ADP [cytosol] + H+ [cytosol] + 1,2-didodecanoyl-sn-glycerol 3-phosphate [periplasm] + Phosphate [cytosol]
   Genes: CMKDEE_00491 or CMKDEE_02162

150. Phosphatidate transport via ABC system (n-C14:0, periplasm) (PA140abcpp)
   ATP [cytosol] + H2O [cytosol] + 1,2-ditetradecanoyl-sn-glycerol 3-phosphate [cytosol] -> ADP [cytosol] + H+ [cytosol] + 1,2-ditetradecanoyl-sn-glycerol 3-phosphate [periplasm] + Phosphate [cytosol]
   Genes: CMKDEE_00491 or CMKDEE_02162

151. Phosphatidate transport via ABC system (n-C14:1, periplasm) (PA141abcpp)
   ATP [cytosol] + H2O [cytosol] + 1,2-ditetradec-7-enoyl-sn-glycerol 3-phosphate [cytosol] -> ADP [cytosol] + H+ [cytosol] + 1,2-ditetradec-7-enoyl-sn-glycerol 3-phosphate [periplasm] + Phosphate [cytosol]
   Genes: CMKDEE_00491 or CMKDEE_02162

152. Phosphatidate transport via ABC system (n-C16:0, periplasm) (PA160abcpp)
   ATP [cytosol] + H2O [cytosol] + 1,2-dihexadecanoyl-sn-glycerol 3-phosphate [cytosol] -> ADP [cytosol] + H+ [cytosol] + 1,2-dihexadecanoyl-sn-glycerol 3-phosphate [periplasm] + Phosphate [cytosol]
   Genes: CMKDEE_00491 or CMKDEE_02162

153. Phosphatidate transport via ABC system (n-C16:1, periplasm) (PA161abcpp)
   ATP [cytosol] + H2O [cytosol] + 1,2-dihexadec-9-enoyl-sn-glycerol 3-phosphate [cytosol] -> ADP [cytosol] + H+ [cytosol] + 1,2-dihexadec-9-enoyl-sn-glycerol 3-phosphate [periplasm] + Phosphate [cytosol]
   Genes: CMKDEE_00491 or CMKDEE_02162

154. Phosphatidate transport via ABC system (n-C18:0, periplasm) (PA180abcpp)
   ATP [cytosol] + H2O [cytosol] + 1,2-dioctadecanoyl-sn-glycerol 3-phosphate [cytosol] -> ADP [cytosol] + H+ [cytosol] + 1,2-dioctadecanoyl-sn-glycerol 3-phosphate [periplasm] + Phosphate [cytosol]
   Genes: CMKDEE_00491 or CMKDEE_02162

155. Phosphatidate transport via ABC system (n-C18:1, periplasm) (PA181abcpp)
   ATP [cytosol] + H2O [cytosol] + 1,2-dioctadec-11-enoyl-sn-glycerol 3-phosphate [cytosol] -> ADP [cytosol] + H+ [cytosol] + 1,2-dioctadec-11-enoyl-sn-glycerol 3-phosphate [periplasm] + Phosphate [cytosol]
   Genes: CMKDEE_00491 or CMKDEE_02162

156. Phenylacetic acid transport via sodium symport MSF (PACt3)
   Sodium [periplasm] + Phenylacetic acid [periplasm] <-> Sodium [cytosol] + Phenylacetic acid [cytosol]

157. Phosphatidylethanolamine transport via ABC system (n-C12:0, periplasm) (PE120abcpp)
   ATP [cytosol] + H2O [cytosol] + Phosphatidylethanolamine (didodecanoyl, n-C12:0) [cytosol] -> ADP [cytosol] + H+ [cytosol] + Phosphatidylethanolamine (didodecanoyl, n-C12:0) [periplasm] + Phosphate [cytosol]
   Genes: CMKDEE_00491 or CMKDEE_02162

158. Phosphatidylethanolamine transport via ABC system (n-C14:0, periplasm) (PE140abcpp)
   ATP [cytosol] + H2O [cytosol] + Phosphatidylethanolamine (ditetradecanoyl, n-C14:0) [cytosol] -> ADP [cytosol] + H+ [cytosol] + Phosphatidylethanolamine (ditetradecanoyl, n-C14:0) [periplasm] + Phosphate [cytosol]
   Genes: CMKDEE_00491 or CMKDEE_02162

159. Phosphatidylethanolamine transport via ABC system (n-C14:1, periplasm) (PE141abcpp)
   ATP [cytosol] + H2O [cytosol] + Phosphatidylethanolamine (ditetradec-7-enoyl, n-C14:1) [cytosol] -> ADP [cytosol] + H+ [cytosol] + Phosphatidylethanolamine (ditetradec-7-enoyl, n-C14:1) [periplasm] + Phosphate [cytosol]
   Genes: CMKDEE_00491 or CMKDEE_02162

160. Phosphatidylethanolamine transport via ABC system (n-C16:0, periplasm) (PE160abcpp)
   ATP [cytosol] + H2O [cytosol] + Phosphatidylethanolamine (dihexadecanoyl, n-C16:0) [cytosol] -> ADP [cytosol] + H+ [cytosol] + Phosphatidylethanolamine (dihexadecanoyl, n-C16:0) [periplasm] + Phosphate [cytosol]
   Genes: CMKDEE_00491 or CMKDEE_02162

161. Phosphatidylethanolamine transport via ABC system (n-C16:1, periplasm) (PE161abcpp)
   ATP [cytosol] + H2O [cytosol] + Phosphatidylethanolamine (dihexadec-9enoyl, n-C16:1) [cytosol] -> ADP [cytosol] + H+ [cytosol] + Phosphatidylethanolamine (dihexadec-9enoyl, n-C16:1) [periplasm] + Phosphate [cytosol]
   Genes: CMKDEE_00491 or CMKDEE_02162

162. Phosphatidylethanolamine transport via ABC system (n-C18:0, periplasm) (PE180abcpp)
   ATP [cytosol] + H2O [cytosol] + Phosphatidylethanolamine (dioctadecanoyl, n-C18:0) [cytosol] -> ADP [cytosol] + H+ [cytosol] + Phosphatidylethanolamine (dioctadecanoyl, n-C18:0) [periplasm] + Phosphate [cytosol]
   Genes: CMKDEE_00491 or CMKDEE_02162

163. Phosphatidylethanolamine transport via ABC system (n-C18:1, periplasm) (PE181abcpp)
   ATP [cytosol] + H2O [cytosol] + Phosphatidylethanolamine (dioctadec-11-enoyl, n-C18:1) [cytosol] -> ADP [cytosol] + H+ [cytosol] + Phosphatidylethanolamine (dioctadec-11-enoyl, n-C18:1) [periplasm] + Phosphate [cytosol]
   Genes: CMKDEE_00491 or CMKDEE_02162

164. Phosphatidylglycerol transport via ABC system (n-C12:0, periplasm) (PG120abcpp)
   ATP [cytosol] + H2O [cytosol] + Phosphatidylglycerol (didodecanoyl, n-C12:0) [cytosol] -> ADP [cytosol] + H+ [cytosol] + Phosphatidylglycerol (didodecanoyl, n-C12:0) [periplasm] + Phosphate [cytosol]
   Genes: CMKDEE_00491 or CMKDEE_02162

165. Phosphatidylglycerol transport via ABC system (n-C14:0, periplasm) (PG140abcpp)
   ATP [cytosol] + H2O [cytosol] + Phosphatidylglycerol (ditetradecanoyl, n-C14:0) [cytosol] -> ADP [cytosol] + H+ [cytosol] + Phosphatidylglycerol (ditetradecanoyl, n-C14:0) [periplasm] + Phosphate [cytosol]
   Genes: CMKDEE_00491 or CMKDEE_02162

166. Phosphatidylglycerol transport via ABC system (n-C14:1, periplasm) (PG141abcpp)
   ATP [cytosol] + H2O [cytosol] + Phosphatidylglycerol (ditetradec-7-enoyl, n-C14:1) [cytosol] -> ADP [cytosol] + H+ [cytosol] + Phosphatidylglycerol (ditetradec-7-enoyl, n-C14:1) [periplasm] + Phosphate [cytosol]
   Genes: CMKDEE_00491 or CMKDEE_02162

167. Phosphatidylglycerol transport via ABC system (n-C16:0, periplasm) (PG160abcpp)
   ATP [cytosol] + H2O [cytosol] + Phosphatidylglycerol (dihexadecanoyl, n-C16:0) [cytosol] -> ADP [cytosol] + H+ [cytosol] + Phosphatidylglycerol (dihexadecanoyl, n-C16:0) [periplasm] + Phosphate [cytosol]
   Genes: CMKDEE_00491 or CMKDEE_02162

168. Phosphatidylglycerol transport via ABC system (n-C16:1, periplasm) (PG161abcpp)
   ATP [cytosol] + H2O [cytosol] + Phosphatidylglycerol (dihexadec-9-enoyl, n-C16:1) [cytosol] -> ADP [cytosol] + H+ [cytosol] + Phosphatidylglycerol (dihexadec-9-enoyl, n-C16:1) [periplasm] + Phosphate [cytosol]
   Genes: CMKDEE_00491 or CMKDEE_02162

169. Phosphatidylglycerol transport via ABC system (n-C18:0, periplasm) (PG180abcpp)
   ATP [cytosol] + H2O [cytosol] + Phosphatidylglycerol (dioctadecanoyl, n-C18:0) [cytosol] -> ADP [cytosol] + H+ [cytosol] + Phosphatidylglycerol (dioctadecanoyl, n-C18:0) [periplasm] + Phosphate [cytosol]
   Genes: CMKDEE_00491 or CMKDEE_02162

170. Phosphatidylglycerol transport via ABC system (n-C18:1, periplasm) (PG181abcpp)
   ATP [cytosol] + H2O [cytosol] + Phosphatidylglycerol (dioctadec-11-enoyl, n-C18:1) [cytosol] -> ADP [cytosol] + H+ [cytosol] + Phosphatidylglycerol (dioctadec-11-enoyl, n-C18:1) [periplasm] + Phosphate [cytosol]
   Genes: CMKDEE_00491 or CMKDEE_02162

171. Phosphatidylglycerophosphate transport via ABC system (n-C12:0, periplasm) (PGP120abcpp)
   ATP [cytosol] + H2O [cytosol] + Phosphatidylglycerophosphate (didodecanoyl, n-C12:0) [cytosol] -> ADP [cytosol] + H+ [cytosol] + Phosphatidylglycerophosphate (didodecanoyl, n-C12:0) [periplasm] + Phosphate [cytosol]
   Genes: CMKDEE_00491 or CMKDEE_02162

172. Phosphatidylglycerophosphate transport via ABC system (n-C14:0, periplasm) (PGP140abcpp)
   ATP [cytosol] + H2O [cytosol] + Phosphatidylglycerophosphate (ditetradecanoyl, n-C14:0) [cytosol] -> ADP [cytosol] + H+ [cytosol] + Phosphatidylglycerophosphate (ditetradecanoyl, n-C14:0) [periplasm] + Phosphate [cytosol]
   Genes: CMKDEE_00491 or CMKDEE_02162

173. Phosphatidylglycerophosphate transport via ABC system (n-C14:1, periplasm) (PGP141abcpp)
   ATP [cytosol] + H2O [cytosol] + Phosphatidylglycerophosphate (ditetradec-7-enoyl, n-C14:1) [cytosol] -> ADP [cytosol] + H+ [cytosol] + Phosphatidylglycerophosphate (ditetradec-7-enoyl, n-C14:1) [periplasm] + Phosphate [cytosol]
   Genes: CMKDEE_00491 or CMKDEE_02162

174. Phosphatidylglycerophosphate transport via ABC system (n-C16:0, periplasm) (PGP160abcpp)
   ATP [cytosol] + H2O [cytosol] + Phosphatidylglycerophosphate (dihexadecanoyl, n-C16:0) [cytosol] -> ADP [cytosol] + H+ [cytosol] + Phosphatidylglycerophosphate (dihexadecanoyl, n-C16:0) [periplasm] + Phosphate [cytosol]
   Genes: CMKDEE_00491 or CMKDEE_02162

175. Phosphatidylglycerophosphate transport via ABC system (n-C16:1, periplasm) (PGP161abcpp)
   ATP [cytosol] + H2O [cytosol] + Phosphatidylglycerophosphate (dihexadec-9-enoyl, n-C16:1) [cytosol] -> ADP [cytosol] + H+ [cytosol] + Phosphatidylglycerophosphate (dihexadec-9-enoyl, n-C16:1) [periplasm] + Phosphate [cytosol]
   Genes: CMKDEE_00491 or CMKDEE_02162

176. Phosphatidylglycerophosphate transport via ABC system (n-C18:0, periplasm) (PGP180abcpp)
   ATP [cytosol] + H2O [cytosol] + Phosphatidylglycerophosphate (dioctadecanoyl, n-C18:0) [cytosol] -> ADP [cytosol] + H+ [cytosol] + Phosphatidylglycerophosphate (dioctadecanoyl, n-C18:0) [periplasm] + Phosphate [cytosol]
   Genes: CMKDEE_00491 or CMKDEE_02162

177. Phosphatidylglycerophosphate transport via ABC system (n-C18:1, periplasm) (PGP181abcpp)
   ATP [cytosol] + H2O [cytosol] + Phosphatidylglycerophosphate (dioctadec-11-enoyl, n-C18:1) [cytosol] -> ADP [cytosol] + H+ [cytosol] + Phosphatidylglycerophosphate (dioctadec-11-enoyl, n-C18:1) [periplasm] + Phosphate [cytosol]
   Genes: CMKDEE_00491 or CMKDEE_02162

178. Phosphate transport in via three Na+ symporter (periplasm) (PIt7ipp)
   3 Sodium [periplasm] + Phosphate [periplasm] -> 3 Sodium [cytosol] + Phosphate [cytosol]
   Genes: CMKDEE_01171

179. Propanal transport via channel (periplasm) (PPALtpp)
   Propanal [cytosol] <-> Propanal [periplasm]

180. Inorganic diphosphatase (one proton translocation) (periplasm) (PPA_1pp), EC 3.6.1.1
   H2O [cytosol] + Diphosphate [cytosol] -> H+ [periplasm] + 2 Phosphate [cytosol]
   Genes: CMKDEE_00641

181. H+/Propionate symporter (periplasm) (PPAt2pp)
   H+ [periplasm] + Propionate (n-C3:0) [periplasm] -> H+ [cytosol] + Propionate (n-C3:0) [cytosol]
   Genes: CMKDEE_00291 or CMKDEE_03214

182. Na+/Propionate symporter (periplasm) (PPAt4pp)
   Sodium [periplasm] + Propionate (n-C3:0) [periplasm] -> Sodium [cytosol] + Propionate (n-C3:0) [cytosol]
   Genes: CMKDEE_00291 or CMKDEE_03214

183. L-Prolinylglycine (Pro-Gly) transport via ABC system (periplasm) (PROGLYabcpp)
   ATP [cytosol] + H2O [cytosol] + L-Prolinylglycine [periplasm] -> ADP [cytosol] + H+ [cytosol] + Phosphate [cytosol] + L-Prolinylglycine [cytosol]
   Genes: (CMKDEE_01358 and CMKDEE_03321 and CMKDEE_04086 and CMKDEE_04090) or (CMKDEE_01356 and CMKDEE_01358 and CMKDEE_03321 and CMKDEE_04086 and CMKDEE_04253) or (CMKDEE_01358 and CMKDEE_03321 and CMKDEE_03971 and CMKDEE_04089 and CMKDEE_04253) or (CMKDEE_01358 and CMKDEE_03321 and CMKDEE_04086 and CMKDEE_04089 and CMKDEE_04253) or (CMKDEE_01358 and CMKDEE_03321 and CMKDEE_04086 and CMKDEE_04089 and CMKDEE_04254) or (CMKDEE_01358 and CMKDEE_03745 and CMKDEE_03857 and CMKDEE_04086 and CMKDEE_04255) or (CMKDEE_01358 and CMKDEE_03857 and CMKDEE_03974 and CMKDEE_04086 and CMKDEE_04255) or (CMKDEE_01358 and CMKDEE_03857 and CMKDEE_04086 and CMKDEE_04254 and CMKDEE_04255)

184. L-proline transport via ABC system (periplasm) (PROabcpp)
   ATP [cytosol] + H2O [cytosol] + L-Proline [periplasm] -> ADP [cytosol] + H+ [cytosol] + Phosphate [cytosol] + L-Proline [cytosol]
   Genes: CMKDEE_02483 or (CMKDEE_03892 and CMKDEE_04140) or (CMKDEE_04190 and CMKDEE_04191) or (CMKDEE_01377 and CMKDEE_01378 and CMKDEE_01380) or (CMKDEE_01378 and CMKDEE_01379 and CMKDEE_01380)

185. L-proline reversible transport via proton symport (periplasm) (PROt2rpp)
   H+ [periplasm] + L-Proline [periplasm] -> H+ [cytosol] + L-Proline [cytosol]
   Genes: CMKDEE_02092

186. Putrescine transport via ABC system (periplasm) (PTRCabcpp), EC 3.6.3.31
   ATP [cytosol] + H2O [cytosol] + Putrescine [periplasm] -> ADP [cytosol] + H+ [cytosol] + Phosphate [cytosol] + Putrescine [cytosol]
   Genes: CMKDEE_00819 or CMKDEE_01304 or CMKDEE_02127 or CMKDEE_04492 or (CMKDEE_00818 and CMKDEE_00819) or (CMKDEE_00819 and CMKDEE_02128) or (CMKDEE_00819 and CMKDEE_04490) or (CMKDEE_02127 and CMKDEE_02128) or (CMKDEE_01877 and CMKDEE_01878 and CMKDEE_01879 and CMKDEE_01880)

187. Putrescine/ornithine antiporter (periplasm) (PTRCORNt7pp)
   Ornithine [cytosol] + Putrescine [periplasm] <-> Ornithine [periplasm] + Putrescine [cytosol]

188. Ornithine transport via ABC system (periplasm) (ORNabcpp), EC 3.6.3.21
   ATP [cytosol] + H2O [cytosol] + Ornithine [periplasm] -> ADP [cytosol] + H+ [cytosol] + Ornithine [cytosol] + Phosphate [cytosol]
   Genes: CMKDEE_04785 or (CMKDEE_01914 and CMKDEE_04687 and CMKDEE_04785)

189. Pyruvate reversible transport via proton symport (periplasm) (PYRt2rpp)
   H+ [periplasm] + Pyruvate [periplasm] -> H+ [cytosol] + Pyruvate [cytosol]
   Genes: CMKDEE_00291 or CMKDEE_03214

190. Pyruvate transport via sodium symport (PYRt4pp)
   Sodium [periplasm] + Pyruvate [periplasm] -> Sodium [cytosol] + Pyruvate [cytosol]
   Genes: CMKDEE_00291 or CMKDEE_03214

191. P methyltoluene passive diffusion (P_XYLtpp)
   P-methyltoluene [periplasm] -> P-methyltoluene [cytosol]

192. Quinate transport (periplasm) (QUIN2tpp)
   Quinate [periplasm] <-> Quinate [cytosol]

193. Quinateproton symport transport (QUINtpp)
   H+ [periplasm] + Quinate [periplasm] -> H+ [cytosol] + Quinate [cytosol]
   Genes: CMKDEE_04460

194. R 3 Hydroxy acid transport diffusion C100   periplasm (RHA100tpp)
   3 hydroxydecanoic acid [periplasm] <-> 3 hydroxydecanoic acid [cytosol]

195. R 3 Hydroxy acid transport diffusion C101   periplasm (RHA101tpp)
   3 Hydroxy 4Z decenic acid [periplasm] <-> 3 Hydroxy 4Z decenic acid [cytosol]

196. R 3 Hydroxy acid transport diffusion C120   periplasm (RHA120tpp)
   3 Hydroxydodecanoic acid [periplasm] <-> 3 Hydroxydodecanoic acid [cytosol]

197. R 3 Hydroxy acid transport diffusion C121d6   periplasm (RHA121d6tpp)
   3 Hydroxydodecanoic 6 en acid [periplasm] <-> 3 Hydroxydodecanoic 6 en acid [cytosol]

198. R 3 Hydroxy acid transport diffusion C121   periplasm (RHA121tpp)
   3 Hydroxydodecanoic 5 en acid [periplasm] <-> 3 Hydroxydodecanoic 5 en acid [cytosol]

199. R 3 Hydroxy acid transport diffusion C140   periplasm (RHA140tpp)
   3 Hydroxytetradecanoic acid [periplasm] <-> 3 Hydroxytetradecanoic acid [cytosol]

200. R 3 Hydroxy acid transport diffusion C141   periplasm (RHA141d5tpp)
   3 hydroxy 5Z tetradecenic acid [periplasm] <-> 3 hydroxy 5Z tetradecenic acid [cytosol]

201. R 3 Hydroxy acid transport diffusion C141   periplasm (RHA141tpp)
   3 hydroxy cis myristol 7 en [periplasm] <-> 3 hydroxy cis myristol 7 en [cytosol]

202. R 3 Hydroxy acid transport diffusion C142   periplasm (RHA142tpp)
   3 hydroxy 5Z 8Z tetradecedienic acid [periplasm] <-> 3 hydroxy 5Z 8Z tetradecedienic acid [cytosol]

203. R 3 Hydroxy acid transport diffusion C160   periplasm (RHA160tpp)
   3 Hydroxyhexadecanoic acid [periplasm] <-> 3 Hydroxyhexadecanoic acid [cytosol]

204. R 3 Hydroxy acid transport diffusion C50   periplasm (RHA50tpp)
   3 Hydroxypentanoic acid [periplasm] <-> 3 Hydroxypentanoic acid [cytosol]

205. R 3 Hydroxy acid transport diffusion C60   periplasm (RHA60tpp)
   3 hydroxyhexanoic acid [periplasm] <-> 3 hydroxyhexanoic acid [cytosol]

206. R 3 Hydroxy acid transport diffusion C70   periplasm (RHA70tpp)
   3 hydroxyheptanoic acid [periplasm] <-> 3 hydroxyheptanoic acid [cytosol]

207. R 3 Hydroxy acid transport diffusion C80   periplasm (RHA80tpp)
   3 hydroxyoctanoic acid [periplasm] <-> 3 hydroxyoctanoic acid [cytosol]

208. R 3 Hydroxy acid transport diffusion C90   periplasm (RHA90tpp)
   3 hydroxynonanoic acid [periplasm] <-> 3 hydroxynonanoic acid [cytosol]

209. R 3 Hydroxyphenyl acid transport diffusion C100   periplasm (RHAP100tpp)
   3 Hydroxy 10 phenyldecanoic acid [periplasm] <-> 3 Hydroxy 10 phenyldecanoic acid [cytosol]

210. R 3 Hydroxyphenyl acid transport diffusion C90   periplasm (RHAP90tpp)
   3 Hydroxy 9 phenylnonanoic acid [periplasm] <-> 3 Hydroxy 9 phenylnonanoic acid [cytosol]

211. R 3 Hydroxyacetylthio acid transport diffusion C40   periplasm (RHAT40tpp)
   3 Hydroxy 4 acetylthiobutanoic acid [periplasm] <-> 3 Hydroxy 4 acetylthiobutanoic acid [cytosol]

212. D-ribose transport via ABC system (periplasm) (RIBabcpp), EC 3.6.3.17
   ATP [cytosol] + H2O [cytosol] + D-Ribose [periplasm] -> ADP [cytosol] + H+ [cytosol] + Phosphate [cytosol] + D-Ribose [cytosol]
   Genes: CMKDEE_04774 or (CMKDEE_00466 and CMKDEE_00467) or (CMKDEE_03451 and CMKDEE_04774) or (CMKDEE_00240 and CMKDEE_03451 and CMKDEE_03452) or (CMKDEE_00465 and CMKDEE_00466 and CMKDEE_00467) or (CMKDEE_00465 and CMKDEE_00467 and CMKDEE_00468) or (CMKDEE_02828 and CMKDEE_03451 and CMKDEE_03452) or (CMKDEE_00465 and CMKDEE_00466 and CMKDEE_00467 and CMKDEE_00468) or (CMKDEE_02825 and CMKDEE_02826 and CMKDEE_02827 and CMKDEE_02830)

213. Salmochelin S4 transport via ABC system periplasm (SALCHS4abcpp)
   ATP [cytosol] + H2O [cytosol] + Salmochelin-S4 [cytosol] -> ADP [cytosol] + H+ [cytosol] + Phosphate [cytosol] + Salmochelin-S4 [periplasm]

214. Salmochelin SX facilitated transport periplasm (SALCHSXtpp)
   Salmochelin-SX [periplasm] <-> Salmochelin-SX [cytosol]

215. L-serine export via facilitated transport (SERtpp)
   L-Serine [cytosol] -> L-Serine [periplasm]
   Genes: CMKDEE_00525

216. Shikimate transport in via proton symport (periplasm) (SKMt2pp)
   H+ [periplasm] + Shikimate [periplasm] -> H+ [cytosol] + Shikimate [cytosol]
   Genes: CMKDEE_04460 or CMKDEE_04544

217. Sulfite transport via ABC system (periplasm) (SO3abcpp)
   ATP [cytosol] + H2O [cytosol] + Sulfite [periplasm] -> ADP [cytosol] + H+ [cytosol] + Phosphate [cytosol] + Sulfite [cytosol]
   Genes: CMKDEE_00244 or (CMKDEE_01290 and CMKDEE_01308 and CMKDEE_01309 and CMKDEE_01310)

218. Sucrose transport via PEP:Pyr  (periplasm) (SUCptspp)
   Phosphoenolpyruvate [cytosol] + Sucrose [periplasm] -> Pyruvate [cytosol] + Sucrose 6-phosphate [cytosol]
   Genes: CMKDEE_04307

219. Sulfoacetate transport via ABC system (periplasm) (SULFACabcpp)
   ATP [cytosol] + H2O [cytosol] + Sulfoacetate [periplasm] -> ADP [cytosol] + H+ [cytosol] + Phosphate [cytosol] + Sulfoacetate [cytosol]
   Genes: CMKDEE_03598 or (CMKDEE_00218 and CMKDEE_04804) or (CMKDEE_00854 and CMKDEE_02507) or (CMKDEE_01295 and CMKDEE_03598) or (CMKDEE_00854 and CMKDEE_03007 and CMKDEE_03596) or (CMKDEE_01292 and CMKDEE_01294 and CMKDEE_01295) or (CMKDEE_01294 and CMKDEE_01295 and CMKDEE_03598) or (CMKDEE_01294 and CMKDEE_01295 and CMKDEE_04806)

220. Taurine transport via ABC system (periplasm) (TAURabcpp), EC 3.6.3.36
   ATP [cytosol] + H2O [cytosol] + Taurine [periplasm] -> ADP [cytosol] + H+ [cytosol] + Phosphate [cytosol] + Taurine [cytosol]
   Genes: (CMKDEE_00218 and CMKDEE_04804) or (CMKDEE_00854 and CMKDEE_02507) or (CMKDEE_00855 and CMKDEE_04776) or (CMKDEE_02507 and CMKDEE_03597) or (CMKDEE_03597 and CMKDEE_04776) or (CMKDEE_00854 and CMKDEE_03007 and CMKDEE_03596) or (CMKDEE_01292 and CMKDEE_01294 and CMKDEE_01295)

221. Thiocyanate transport via diffusion  periplasm to periplasm (TCYNTtpp)
   Thiocyanate [periplasm] <-> Thiocyanate [cytosol]
   Genes: none (spontaneous)

222. Trinitrotoluene transport via diffusion  periplasm to cytosol  irreversible (TNTtpp)
   2 4 6 Trinitrotoluene [periplasm] -> 2 4 6 Trinitrotoluene [cytosol]

223. Toluene transport via diffusion (TOLtpp)
   Toluene [periplasm] -> Toluene [cytosol]

224. Trehalose transport via PEP:Pyr PTS (periplasm) (TREptspp), EC 2.7.1.69
   Phosphoenolpyruvate [cytosol] + Trehalose [periplasm] -> Pyruvate [cytosol] + Alpha,alpha'-Trehalose 6-phosphate [cytosol]
   Genes: CMKDEE_04307

225. Tetracycline transport (TTRCYCt2pp)
   H+ [periplasm] + Tetracycline [periplasm] -> H+ [cytosol] + Tetracycline [cytosol]

226. Uric acid transporter (URATEtpp)
   H+ [periplasm] + Urate [periplasm] -> H+ [cytosol] + Urate [cytosol]
   Genes: CMKDEE_00950

227. Uracil transport in via proton symport (periplasm) (URAt2pp)
   H+ [periplasm] + Uracil [periplasm] -> H+ [cytosol] + Uracil [cytosol]
   Genes: CMKDEE_03145

228. L-valine transport via ABC system (periplasm) (VALabcpp)
   ATP [cytosol] + H2O [cytosol] + L-Valine [periplasm] -> ADP [cytosol] + H+ [cytosol] + Phosphate [cytosol] + L-Valine [cytosol]
   Genes: (CMKDEE_04190 and CMKDEE_04191) or (CMKDEE_00761 and CMKDEE_04393 and CMKDEE_04394 and CMKDEE_04396) or (CMKDEE_01342 and CMKDEE_01343 and CMKDEE_01344 and CMKDEE_01639) or (CMKDEE_00761 and CMKDEE_01341 and CMKDEE_01342 and CMKDEE_01343 and CMKDEE_01344) or (CMKDEE_00957 and CMKDEE_02563 and CMKDEE_02567 and CMKDEE_02627 and CMKDEE_02628) or (CMKDEE_01340 and CMKDEE_01341 and CMKDEE_01342 and CMKDEE_01343 and CMKDEE_04396) or (CMKDEE_01341 and CMKDEE_01342 and CMKDEE_01343 and CMKDEE_01344 and CMKDEE_01639)

229. Vanillinproton symport transport (VNLNpp)
   H+ [periplasm] + Vanillin [periplasm] -> H+ [cytosol] + Vanillin [cytosol]
   Genes: CMKDEE_00614

230. Xanthine transport in via proton symport (periplasm) (XANt2pp)
   H+ [periplasm] + Xanthine [periplasm] -> H+ [cytosol] + Xanthine [cytosol]
   Genes: CMKDEE_00950

231. D-xylose transport via ABC system (periplasm) (XYLabcpp)
   ATP [cytosol] + H2O [cytosol] + D-Xylose [periplasm] -> ADP [cytosol] + H+ [cytosol] + Phosphate [cytosol] + D-Xylose [cytosol]
   Genes: CMKDEE_03202 and CMKDEE_03203 and CMKDEE_03204

232. Zinc transport out via antiport (periplasm) (ZN2t4pp)
   H+ [periplasm] + Potassium [periplasm] + Zinc [cytosol] -> H+ [cytosol] + Potassium [cytosol] + Zinc [periplasm]
   Genes: CMKDEE_03460 and CMKDEE_03461

233. 4-hydroxybenzoate transport out via antiporter (4HBZt3pp)
   4-Hydroxybenzoate [cytosol] + H+ [periplasm] -> 4-Hydroxybenzoate [periplasm] + H+ [cytosol]
   Genes: CMKDEE_01487 and CMKDEE_01489

234. UHBZ1t LPAREN pp RPAREN (UHBZ1t_pp)
   4-Hydroxybenzoate [periplasm] + H+ [periplasm] -> 4-Hydroxybenzoate [cytosol] + H+ [cytosol]
   Genes: CMKDEE_00606

235. Autoinducer-2 ABC transporter (AI2abcpp)
   ATP [cytosol] + H2O [cytosol] + (2R,4S)-2-methyl-2,3,3,4-tetrahydroxytetrahydrofuran [periplasm] -> ADP [cytosol] + H+ [cytosol] + (2R,4S)-2-methyl-2,3,3,4-tetrahydroxytetrahydrofuran [cytosol] + Phosphate [cytosol]
   Genes: CMKDEE_00794 and CMKDEE_04772

236. Quorum signal AI-2 exporter (AI2tpp)
   (2R,4S)-2-methyl-2,3,3,4-tetrahydroxytetrahydrofuran [cytosol] -> (2R,4S)-2-methyl-2,3,3,4-tetrahydroxytetrahydrofuran [periplasm]
   Genes: CMKDEE_00280

237. L-arabinose transport via ABC system (periplasm) (ARBabcpp), EC 3.6.3.17
   L-Arabinose [periplasm] + ATP [cytosol] + H2O [cytosol] -> ADP [cytosol] + L-Arabinose [cytosol] + H+ [cytosol] + Phosphate [cytosol]
   Genes: CMKDEE_04774

238. L-arabinose transport via proton antiport (periplasm) (ARBt3ipp)
   L-Arabinose [cytosol] + H+ [periplasm] -> L-Arabinose [periplasm] + H+ [cytosol]
   Genes: CMKDEE_00460

239. Lysine/Cadaverine antiporter (periplasm) (CADVtpp)
   1,5-Diaminopentane [cytosol] + H+ [periplasm] + L-Lysine [periplasm] -> 1,5-Diaminopentane [periplasm] + H+ [cytosol] + L-Lysine [cytosol]

240. L-lysine transport out via proton antiport (cytoplasm to periplasm) (LYSt3pp)
   H+ [periplasm] + L-Lysine [cytosol] -> H+ [cytosol] + L-Lysine [periplasm]
   Genes: CMKDEE_01107

241. L-lysine transport via ABC system (periplasm) (LYSabcpp), EC 3.6.3.21
   ATP [cytosol] + H2O [cytosol] + L-Lysine [periplasm] -> ADP [cytosol] + H+ [cytosol] + L-Lysine [cytosol] + Phosphate [cytosol]
   Genes: CMKDEE_04190 or CMKDEE_04785 or (CMKDEE_04233 and CMKDEE_04234) or (CMKDEE_01914 and CMKDEE_04687 and CMKDEE_04785)

242. Choline transport via ABC system (periplasm) (CHLabcpp)
   ATP [cytosol] + Choline [periplasm] + H2O [cytosol] -> ADP [cytosol] + Choline [cytosol] + H+ [cytosol] + Phosphate [cytosol]
   Genes: (CMKDEE_01377 and CMKDEE_01378 and CMKDEE_01380) or (CMKDEE_01378 and CMKDEE_01379 and CMKDEE_01380)

243. Choline transport via proton antiport (periplasm) (CHLt3pp)
   Choline [cytosol] + H+ [periplasm] -> Choline [periplasm] + H+ [cytosol]
   Genes: CMKDEE_03904

244. D-carnitine outward transport (H+ antiport) (CRNDt2rpp)
   D-Carnitine [periplasm] + H+ [periplasm] -> D-Carnitine [cytosol] + H+ [cytosol]
   Genes: CMKDEE_02092 or CMKDEE_04460

245. L-carnitine/D-carnitine antiporter (periplasm) (CRNt8pp)
   D-Carnitine [cytosol] + L-Carnitine [periplasm] -> D-Carnitine [periplasm] + L-Carnitine [cytosol]

246. Chromate transport via ABC system (periplasm) (CRO4abcpp)
   ATP [cytosol] + Chromate [periplasm] + H2O [cytosol] -> ADP [cytosol] + Chromate [cytosol] + H+ [cytosol] + Phosphate [cytosol]
   Genes: CMKDEE_00244 or (CMKDEE_01290 and CMKDEE_01308 and CMKDEE_01309 and CMKDEE_01310)

247. Chromate transport out via proton antiport (cytoplasm to periplasm) (CRO4t3pp)
   Chromate [cytosol] + H+ [periplasm] -> Chromate [periplasm] + H+ [cytosol]
   Genes: CMKDEE_00101

248. L-cysteine uptake via ABC system (periplasm) (CYSabcpp), EC 3.6.3.21
   ATP [cytosol] + L-Cysteine [periplasm] + H2O [cytosol] -> ADP [cytosol] + L-Cysteine [cytosol] + H+ [cytosol] + Phosphate [cytosol]
   Genes: (CMKDEE_02178 and CMKDEE_02179 and CMKDEE_04056) or (CMKDEE_02178 and CMKDEE_02179 and CMKDEE_04233)

249. L-cysteine export via facilitated transport (CYStpp)
   L-Cysteine [cytosol] -> L-Cysteine [periplasm]
   Genes: CMKDEE_00525 or CMKDEE_01284 or CMKDEE_02716 or CMKDEE_04179

250. Iron (II) transport via ABC system (GTP) (periplasm) (FE2Gabcpp)
   Fe2+ [periplasm] + GTP [cytosol] + H2O [cytosol] -> Fe2+ [cytosol] + GDP [cytosol] + H+ [cytosol] + Phosphate [cytosol]
   Genes: CMKDEE_00066 or CMKDEE_04676

251. Iron(II) transport out via antiport (periplasm) (FE2t4pp)
   Fe2+ [cytosol] + H+ [periplasm] + Potassium [periplasm] -> Fe2+ [periplasm] + H+ [cytosol] + Potassium [cytosol]
   Genes: CMKDEE_03460 and CMKDEE_03461

252. Glycine betaine transport via ABC system (periplasm) (GLYBabcpp)
   ATP [cytosol] + Glycine betaine [periplasm] + H2O [cytosol] -> ADP [cytosol] + Glycine betaine [cytosol] + H+ [cytosol] + Phosphate [cytosol]
   Genes: (CMKDEE_01377 and CMKDEE_01378 and CMKDEE_01380) or (CMKDEE_01378 and CMKDEE_01379 and CMKDEE_01380)

253. Glycine betaine transport via proton antiport (periplasm) (GLYBt3pp)
   Glycine betaine [cytosol] + H+ [periplasm] -> Glycine betaine [periplasm] + H+ [cytosol]
   Genes: CMKDEE_03904

254. Glycine betaine transport via proton symport (periplasm) (GLYBt2pp)
   Glycine betaine [periplasm] + H+ [periplasm] -> Glycine betaine [cytosol] + H+ [cytosol]
   Genes: CMKDEE_02092 or CMKDEE_04460

255. L-leucine transport via ABC system (periplasm) (LEUabcpp)
   ATP [cytosol] + H2O [cytosol] + L-Leucine [periplasm] -> ADP [cytosol] + H+ [cytosol] + L-Leucine [cytosol] + Phosphate [cytosol]
   Genes: (CMKDEE_03892 and CMKDEE_04140) or (CMKDEE_04190 and CMKDEE_04191) or (CMKDEE_00761 and CMKDEE_01342 and CMKDEE_01343 and CMKDEE_01344) or (CMKDEE_00761 and CMKDEE_04393 and CMKDEE_04394 and CMKDEE_04396) or (CMKDEE_01341 and CMKDEE_01342 and CMKDEE_01343 and CMKDEE_01344) or (CMKDEE_01342 and CMKDEE_01343 and CMKDEE_01344 and CMKDEE_01639) or (CMKDEE_00761 and CMKDEE_01341 and CMKDEE_01342 and CMKDEE_01343 and CMKDEE_01344) or (CMKDEE_00957 and CMKDEE_02563 and CMKDEE_02567 and CMKDEE_02627 and CMKDEE_02628) or (CMKDEE_01340 and CMKDEE_01341 and CMKDEE_01342 and CMKDEE_01343 and CMKDEE_01344) or (CMKDEE_01340 and CMKDEE_01341 and CMKDEE_01342 and CMKDEE_01343 and CMKDEE_04396) or (CMKDEE_01341 and CMKDEE_01342 and CMKDEE_01343 and CMKDEE_01344 and CMKDEE_01639)

256. L-leucine transport out via proton antiport (periplasm) (LEUt3pp)
   H+ [periplasm] + L-Leucine [cytosol] -> H+ [cytosol] + L-Leucine [periplasm]
   Genes: CMKDEE_04150

257. L-methionine transport via ABC system (periplasm) (METabcpp)
   ATP [cytosol] + H2O [cytosol] + L-Methionine [periplasm] -> ADP [cytosol] + H+ [cytosol] + L-Methionine [cytosol] + Phosphate [cytosol]
   Genes: CMKDEE_03076 or (CMKDEE_03076 and CMKDEE_03078) or (CMKDEE_04190 and CMKDEE_04191) or (CMKDEE_00036 and CMKDEE_03077 and CMKDEE_04474) or (CMKDEE_02240 and CMKDEE_02241 and CMKDEE_02242)

258. L-methionine tranport out via proton antiport (periplasm) (METt3pp)
   H+ [periplasm] + L-Methionine [cytosol] -> H+ [cytosol] + L-Methionine [periplasm]
   Genes: CMKDEE_04150

259. Protoheme transport via ABC system  periplasm to cytosol (PHEME2abcpp)
   ATP [cytosol] + H2O [cytosol] + Protoheme [periplasm] -> ADP [cytosol] + H+ [cytosol] + Protoheme [cytosol] + Phosphate [cytosol]
   Genes: CMKDEE_01164

260. Protoheme transport via ABC system (periplasm) (PHEMEabcpp), EC 3.6.3.41
   ATP [cytosol] + H2O [cytosol] + Protoheme [cytosol] -> ADP [cytosol] + H+ [cytosol] + Protoheme [periplasm] + Phosphate [cytosol]
   Genes: CMKDEE_04371 or (CMKDEE_04109 and CMKDEE_04371)

261. L-phenylalanine reversible transport via proton symport (periplasm) (PHEt2rpp)
   H+ [periplasm] + L-Phenylalanine [periplasm] -> H+ [cytosol] + L-Phenylalanine [cytosol]
   Genes: CMKDEE_01050 or CMKDEE_03542

262. L-phenylalanine transport out (periplasm) (PHEtipp)
   L-Phenylalanine [cytosol] -> L-Phenylalanine [periplasm]
   Genes: CMKDEE_01050

263. Spermidine transport via ABC system (periplasm) (SPMDabcpp), EC 3.6.3.31
   ATP [cytosol] + H2O [cytosol] + Spermidine [periplasm] -> ADP [cytosol] + H+ [cytosol] + Phosphate [cytosol] + Spermidine [cytosol]
   Genes: CMKDEE_00819 or CMKDEE_02127 or CMKDEE_04492 or (CMKDEE_00819 and CMKDEE_02128) or (CMKDEE_02127 and CMKDEE_02128) or (CMKDEE_01877 and CMKDEE_01878 and CMKDEE_01879 and CMKDEE_01880)

264. Spermidine transport out via proton antiport (periplasm) (SPMDt3pp)
   H+ [periplasm] + Spermidine [cytosol] -> H+ [cytosol] + Spermidine [periplasm]
   Genes: CMKDEE_01383 and CMKDEE_03623

265. L-threonine transport via ABC system (periplasm) (THRabcpp)
   ATP [cytosol] + H2O [cytosol] + L-Threonine [periplasm] -> ADP [cytosol] + H+ [cytosol] + Phosphate [cytosol] + L-Threonine [cytosol]
   Genes: (CMKDEE_01342 and CMKDEE_01343 and CMKDEE_01344 and CMKDEE_01639) or (CMKDEE_00761 and CMKDEE_01341 and CMKDEE_01342 and CMKDEE_01343 and CMKDEE_01344) or (CMKDEE_01340 and CMKDEE_01341 and CMKDEE_01342 and CMKDEE_01343 and CMKDEE_04396) or (CMKDEE_01341 and CMKDEE_01342 and CMKDEE_01343 and CMKDEE_01344 and CMKDEE_01639)

266. L-threonine efflux transport via proton antiport (periplasm) (THRt2pp)
   H+ [periplasm] + L-Threonine [cytosol] -> H+ [cytosol] + L-Threonine [periplasm]
   Genes: CMKDEE_03707

267. L-tryptophan reversible transport via proton symport (periplasm) (TRPt2rpp)
   H+ [periplasm] + L-Tryptophan [periplasm] -> H+ [cytosol] + L-Tryptophan [cytosol]
   Genes: CMKDEE_01050 or CMKDEE_03542

268. L-tryptophan transport out (periplasm) (TRPtipp)
   L-Tryptophan [cytosol] -> L-Tryptophan [periplasm]
   Genes: CMKDEE_01050

269. L-tyrosine reversible transport via proton symport (periplasm) (TYRt2rpp)
   H+ [periplasm] + L-Tyrosine [periplasm] -> H+ [cytosol] + L-Tyrosine [cytosol]
   Genes: CMKDEE_01050 or CMKDEE_03542

270. L-tyrosine transport out (periplasm) (TYRtipp)
   L-Tyrosine [cytosol] -> L-Tyrosine [periplasm]
   Genes: CMKDEE_01050